iSbBS512_1146 (pascalaldo/bigg_models_data): Cysteine Metabolism
Organism: an organism or community that the file does not name
14 reactions and 23 genes.
The model file names no subsystems; reactions are grouped by the subsystem or pathway that their identifiers have in BiGG, VMH, KEGG or MetaCyc, so a group may be only a fragment of its pathway.

- Cys-Gly + H2O -> L-Cysteine + Glycine in the cytosol. alanyl aminopeptidase (cys-gly) (EC 3.4.11.1, 3.4.11.2, 3.4.11.23), encoded by SbBS512_E0234 or SbBS512_E2386 or SbBS512_E4821 or SbBS512_E2898.
- L-Cysteine + H2O -> Hydrogen sulfide + Ammonium + Pyruvate in the cytosol. Cysteine Desulfhydrase (EC 4.4.1.1, 4.4.1.28, 4.4.1.8), encoded by SbBS512_E4214 or SbBS512_E3435.
- O-Acetyl-L-serine + Hydrogen sulfide -> Acetate + L-Cysteine + H+ in the cytosol. cysteine synthase (EC 2.5.1.47, 2.5.1.65), encoded by SbBS512_E2766 or SbBS512_E2793.
- D-Cysteine + H2O -> Hydrogen sulfide + Ammonium + Pyruvate in the cytosol. D-cysteine desulfhydrase (EC 4.4.1.15), encoded by SbBS512_E1047.
- 3-Sulfino-L-alanine + 2 H+ -> L-Alanine + sulfur dioxide in the cytosol. L-cysteine sulfinic acid desulfurase (EC 4.1.1.12, 4.4.1.1), encoded by SbBS512_E3060.
- Hydrogen cyanide + Mercaptopyruvate -> H+ + Pyruvate + Thiocyanate in the cytosol. 3-mercaptopyruvate sulfurtransferase (EC 2.8.1.2), encoded by SbBS512_E2896.
- ATP + GTP + H2O + Sulfate -> Adenosine 5'-phosphosulfate + GDP + Phosphate + Diphosphate in the cytosol. Sulfate adenyltransferase (EC 2.7.7.4), encoded by SbBS512_E3123 and SbBS512_E3122.
- Adenosine 5'-phosphosulfate + ATP -> ADP + H+ + 3'-Phosphoadenylyl sulfate in the cytosol. adenylyl-sulfate kinase (EC 2.7.1.25), encoded by SbBS512_E3124.
- 3'-Phosphoadenylyl sulfate + Reduced thioredoxin -> 2 H+ + Adenosine 3',5'-bisphosphate + Sulfite + Oxidized thioredoxin in the cytosol. phosphoadenylyl-sulfate reductase (thioredoxin) (EC 1.8.4.8), encoded by (SbBS512_E3113 and SbBS512_E2954) or (SbBS512_E3113 and SbBS512_E4140).
- H2O + Adenosine 3',5'-bisphosphate -> AMP + Phosphate in the cytosol. 3',5'-bisphosphate nucleotidase (EC 3.1.3.7, 3.1.3.97), encoded by SbBS512_E4758.
- glutaredoxin (reduced) + 3'-Phosphoadenylyl sulfate -> glutaredoxin (oxidized) + 2 H+ + Adenosine 3',5'-bisphosphate + Sulfite in the cytosol. phosphoadenylyl-sulfate reductase (glutaredoxin) (EC 1.8.4.8), encoded by (SbBS512_E3113 and SbBS512_E2483) or (SbBS512_E3113 and SbBS512_E2262) or (SbBS512_E3113 and SbBS512_E1850) or (SbBS512_E3113 and SbBS512_E4038).
- Acetyl-CoA + L-Serine <-> O-Acetyl-L-serine + CoA in the cytosol. serine O-acetyltransferase (EC 2.3.1.30), encoded by SbBS512_E4035.
- O-Acetyl-L-serine + Thiosulfate -> Acetate + S-Sulfo-L-cysteine in the cytosol. O-acetyl-L-serine sulfhydrylase (EC 2.5.1.47), encoded by SbBS512_E2793.
- 2 Reduced glutathione + S-Sulfo-L-cysteine -> L-Cysteine + Oxidized glutathione + H+ + Sulfite in the cytosol. S-sulfo-L-cysteine sulfite lyase, no gene assigned.

Genes: SbBS512_E3124, SbBS512_E0234, SbBS512_E2386, SbBS512_E4821, SbBS512_E2898, SbBS512_E4758, SbBS512_E1047, SbBS512_E4214, SbBS512_E3435, SbBS512_E2766, SbBS512_E2793, SbBS512_E3060, SbBS512_E2896, SbBS512_E3113, SbBS512_E2954, SbBS512_E4140, SbBS512_E2483, SbBS512_E2262, SbBS512_E1850, SbBS512_E4038, SbBS512_E3123, SbBS512_E3122, SbBS512_E4035